One subsystem of Path2Models BMID000000141552, a genome-scale metabolic model of Porphyromonas gingivalis (strain ATCC BAA-308 / W83): 11 reactions and 14 genes.
The model assigns no subsystems; reactions are grouped by the KEGG pathway of their KEGG reaction, so a group may be only a fragment of its pathway. Arrows are two-way because the pipeline did not curate directions.

1. N6-(L-1,3-Dicarboxypropyl)-L-lysine:NADP+ oxidoreductase (L-lysine-forming), EC 1.5.1.7, 1.5.1.8
   H2O + L-saccharopine + NADP(+) <-> H(+) + 2-oxoglutarate + NADPH + L-lysinium(1+)  (intracellular)
   Genes: PG0677

2. N6-(L-1,3-Dicarboxypropyl)-L-lysine:NAD+ oxidoreductase (L-lysine-forming), EC 1.5.1.7
   H2O + L-saccharopine + NAD(+) <-> H(+) + NADH(2-) + 2-oxoglutarate + L-lysinium(1+)  (intracellular)
   Genes: PG0677

3. L-Lysine 2,3-aminomutase, EC 5.4.3.2
   L-lysinium(1+) <-> (3S)-3,6-diammoniohexanoate  (intracellular)
   Genes: PG1070 or MetaCyc_GHX8_970_MONOMER

4. (3S)-3,6-Diaminohexanoate 5,6-aminomutase, EC 5.4.3.3
   (3S)-3,6-diammoniohexanoate <-> (3S,5S)-3,5-diammoniohexanoate  (intracellular)
   Genes: PG1073 or PG1074 or MetaCyc_GHX8_973_MONOMER

5. L-erythro-3,5-diaminohexanoate:NAD+ oxidoreductase (deaminating), EC 1.4.1.11, 1.4.1.-
   H(+) + NADH(2-) + NH4(+) + (5S)-5-amino-3-oxohexanoic acid zwitterion <-> (3S,5S)-3,5-diammoniohexanoate + H2O + NAD(+)  (intracellular)
   Genes: MetaCyc_GHX8_969_MONOMER

6. Butanoyl-CoA:(acceptor) 2,3-oxidoreductase, EC 1.3.1.44, 1.3.8.1, 1.3.99.2
   H(+) + NADH(2-) + crotonoyl-CoA(4-) <-> butanoyl-CoA + NAD(+)  (intracellular)
   Genes: PG1076

7. (S)-3-Hydroxybutanoyl-CoA:NAD+ oxidoreductase, EC 1.1.1.157, 1.1.1.211, 1.1.1.35
   H(+) + NADH(2-) + acetoacetyl-CoA(4-) <-> (S)-3-hydroxybutanoyl-CoA(4-) + NAD(+)  (intracellular)
   Genes: PG1080

8. (S)-3-Hydroxybutanoyl-CoA hydro-lyase, EC 4.2.1.-, 4.2.1.116, 4.2.1.17, 4.2.1.55
   H2O + crotonoyl-CoA(4-) <-> (S)-3-hydroxybutanoyl-CoA(4-)  (intracellular)
   Genes: PG1079 or MetaCyc_GHX8_979_MONOMER

9. N6-(L-1,3-Dicarboxypropyl)-L-lysine:NAD+ oxidoreductase, EC 1.5.1.9
   H2O + L-saccharopine + NAD(+) <-> H(+) + NADH(2-) + allysine zwitterion + L-glutamate  (intracellular)
   Genes: MetaCyc_GHX8_618_MONOMER

10. D-2,6-Diaminohexanoic acid 5,6-aminomutase, EC 5.4.3.4
   D-lysinium(1+) <-> 2,5-diammoniohexanoate  (intracellular)
   Genes: MetaCyc_GHX8_973_MONOMER or MetaCyc_GHX8_974_MONOMER

11. L-3-Aminobutyryl-CoA ammonia-lyase, EC 4.3.1.14
   NH4(+) + crotonoyl-CoA(4-) <-> L-3-aminobutanoyl-CoA(3-)  (intracellular)
   Genes: MetaCyc_GHX8_967_MONOMER

Genes: PG0677, PG1070, MetaCyc_GHX8_970_MONOMER, PG1073, PG1074, MetaCyc_GHX8_973_MONOMER, PG1076, PG1080, PG1079, MetaCyc_GHX8_979_MONOMER, MetaCyc_GHX8_618_MONOMER, MetaCyc_GHX8_974_MONOMER, MetaCyc_GHX8_967_MONOMER, MetaCyc_GHX8_969_MONOMER

Subsystem: Lysine degradation